1897012.0 (lanl/friendlyNets): Galactose metabolism
Organism: Oscillibacter sp. CAG:241_62_21
4 reactions and 4 genes.
The model file names no subsystems; reactions are grouped by the subsystem or pathway that their identifiers have in BiGG, VMH, KEGG or MetaCyc, so a group may be only a fragment of its pathway.

reaction | equation | compartment | EC | gene rule | PMID
rxn02314_c0: ATP:D-tagatose-6-phosphate 1-phosphotransferase | D-Tagatose 6-phosphate + ATP -> D-Tagatose 1,6-biphosphate + ADP + H+ | cytosol | 2.7.1.11, 2.7.1.144, 2.7.1.56 | OLA49440.1 | -
rxn00214_c0: UDPglucose 4-epimerase | UDP-glucose <-> UDP-galactose | cytosol | 5.1.3.2 | OLA51571.1 | -
rxn06934_c0: Protein-N(pai)-phosphohistidine:sugar N(pai)-phosphotransferase | Dulcose + Protein N-pros-phosphohistidine <-> Protein histidine + Galactitol 1-phosphate | cytosol | 2.7.1.69 | OLA51099.1 | -
rxn00808_c0: ATP:D-galactose 1-phosphotransferase | ATP + Galactose -> D-Galactose 1-phosphate + ADP + H+ | cytosol | 2.7.1.6 | OLA49653.1 | -